AGORA2 Actinobacillus pleuropneumoniae serovar 1 str 4074: genome-scale metabolic model of Actinobacillus pleuropneumoniae serovar 1 str 4074 (version 2.01)
AGORA2 reconstructs the metabolism of human-associated microbes: drafts from KBase/ModelSEED refined with the DEMETER pipeline (Heinken et al. 2023, PMID 36658342).

The model has 1800 reactions, 1736 metabolites and 921 genes. Metabolites by compartment: cytosol 1426, extracellular space 155, periplasm 155.

Subsystems (reactions, genes):
- Transport, periplasmatic: 302, 0
- Glycerophospholipid metabolism: 182, 45
- Exchange/demand reaction: 170, 111
- Fatty acid synthesis: 132, 11
- Nucleotide interconversion: 74, 56
- Cell wall biosynthesis: 41, 35
- Lipopolysaccharide biosynthesis: 30, 28
- Valine, leucine, and isoleucine metabolism: 28, 26
- Methionine and cysteine metabolism: 28, 32
- Pyruvate metabolism: 27, 43
- Glycolysis/gluconeogenesis: 27, 36
- Folate metabolism: 26, 27
- Xenobiotics metabolism: 26, 25
- Reactions with no subsystem: 26, 10
- Ubiquinone and other terpenoid-quinone biosynthesis: 25, 17
- Arginine and proline metabolism: 24, 37
- NAD metabolism: 23, 14
- Pentose phosphate pathway: 22, 25
- Flavonoid, isoflavonoid, and polyphenol metabolism: 21, 17
- Pyrimidine synthesis: 20, 17
- Fatty acid oxidation: 19, 12
- Terpenoid backbone biosynthesis: 19, 17
- Fructose and mannose metabolism: 18, 33
- Peptide metabolism: 18, 5
- Biotin metabolism: 17, 10
- Aminosugar metabolism: 17, 27
- Starch and sucrose metabolism: 17, 12
- Tryptophan metabolism: 16, 22
- Citric acid cycle: 15, 20
- Pentose and glucuronate interconversions: 15, 20
- Lysine metabolism: 15, 19
- Histidine metabolism: 15, 16
- Glycine, serine, alanine, and threonine metabolism: 15, 18
- Vitamin B2 metabolism: 14, 13
- Pyrimidine catabolism: 13, 12
- Miscellaneous: 13, 19
- Phenylalanine metabolism: 13, 19
- CoA synthesis: 11, 9
- Vitamin B6 metabolism: 11, 16
- Vitamin B12 metabolism: 11, 4
- Sulfur metabolism: 11, 15
- Purine synthesis: 11, 12
- Purine catabolism: 10, 10
- Thiamine metabolism: 9, 13
- Glyoxylate and dicarboxylate metabolism: 8, 15
- Tyrosine metabolism: 8, 11
- Urea cycle: 8, 8
- Alanine and aspartate metabolism: 8, 10
- Galactose metabolism: 8, 13
- Inositol phosphate metabolism: 8, 7
- Propanoate metabolism: 7, 16
- Beta-alanine metabolism: 7, 12
- Drug metabolism: 7, 3
- Heme synthesis: 7, 6
- Nucleotide sugar metabolism: 6, 11
- Glutamate metabolism: 6, 7
- Methane metabolism: 5, 4
- Glutathione metabolism: 5, 10
- Cholesterol metabolism: 5, 5
- Caffeine metabolism: 4, 1
- Steroid metabolism: 4, 6
- Nucleotide salvage pathway: 4, 7
- N-glycan degradation: 4, 5
- Phenylpropanoid biosynthesis: 4, 2
- O-glycan degradation: 4, 1
- Geraniol degradation: 4, 9
- Vitamin A metabolism: 4, 5
- Zeatin biosynthesis: 3, 3
- Aminobenzoate degradation: 3, 5
- Sphingolipid metabolism: 3, 5
- Tetrahydrobiopterin metabolism: 3, 4
- Squalene and cholesterol synthesis: 3, 4
- Bile acid metabolism: 3, 1
- Nitrogen metabolism: 3, 4
- Fatty acid biosynthesis: 3, 1
- Others: 3, 5
- ROS detoxification: 3, 6
- Toluene degradation: 2, 2
- Ascorbate and aldarate metabolism: 2, 3
- Atrazine degradation: 2, 2
- Oxidative phosphorylation: 2, 3
- Nicotine degradation: 2, 2
- Primary amine metabolism: 2, 2
- tRNA Charging: 2, 3
- Histone phosphorylation: 2, 4
- Limonene and pinene degradation: 2, 4
- Unassigned: 2, 6
- Isoquinoline alkaloid biosynthesis: 2, 2
- Selenoamino acid metabolism: 2, 3
- Taurine and hypotaurine metabolism: 2, 3
- Butanoate metabolism: 1, 1
- Carbon fixation pathways in prokaryotes: 1, 1
- Plant polysaccharide degradation: 1, 1
- C5-branched dibasic acid metabolism: 1, 1
- Heparan sulfate degradation: 1, 1
- Glycosphingolipid metabolism: 1, 2
- D-Arginine and D-ornithine metabolism: 1, 1
- Cyanoamino acid metabolism: 1, 2
- Lipoate metabolism: 1, 1
- Carbon fixation in photosynthetic organisms: 1, 1
- CoA catabolism: 1, 1
- Bile acid synthesis: 1, 2